Cardiolipin Biosynthesis CL(22:5(7Z,10Z,13Z,16Z,19Z)/22:5(4Z,7Z,10Z,13Z,16Z)/18:4(6Z,9Z,12Z,15Z)/20:5(5Z,8Z,11Z,14Z,17Z)) (SMP0254339)

Organism: Homo sapiens
Category: Metabolite Pathway / Metabolic

Description:
Cardiolipin (CL) is an important component of the inner mitochondrial membrane where it constitutes about 20% of the total lipid composition. It is essential for the optimal function of numerous enzymes that are involved in mitochondrial energy metabolism (Wikipedia). Cardiolipin biosynthesis occurs mainly in the mitochondria, but there also exists an alternative synthesis route for CDP-diacylglycerol that takes place in the endoplasmic reticulum. This second route may supplement this pathway. All membrane-localized enzymes are coloured dark green in the image. First, dihydroxyacetone phosphate (or glycerone phosphate) from glycolysis is used by the cytosolic enzyme glycerol-3-phosphate dehydrogenase [NAD(+)] to synthesize sn-glycerol 3-phosphate. Second, the mitochondrial outer membrane enzyme glycerol-3-phosphate acyltransferase esterifies an acyl-group to the sn-1 position of sn-glycerol 3-phosphate to form 1-acyl-sn-glycerol 3-phosphate (lysophosphatidic acid or LPA). Third, the enzyme 1-acyl-sn-glycerol-3-phosphate acyltransferase converts LPA into phosphatidic acid (PA or 1,2-diacyl-sn-glycerol 3-phosphate) by esterifying an acyl-group to the sn-2 position of the glycerol backbone. PA is then transferred to the inner mitochondrial membrane to continue cardiolipin synthesis. Fourth, magnesium-dependent phosphatidate cytidylyltransferase catalyzes the conversion of PA into CDP-diacylglycerol. Fifth, CDP-diacylglycerol--glycerol-3-phosphate 3-phosphatidyltransferase synthesizes phosphatidylglycerophosphate (PGP). Sixth, phosphatidylglycerophosphatase and protein-tyrosine phosphatase dephosphorylates PGP to form phosphatidylglycerol (PG). Last, cardiolipin synthase catalyzes the synthesis of cardiolipin by transferring a phosphatidyl group from a second CDP-diacylglycerol to PG. It requires a divalent metal cation cofactor.

Proteins:
Glycerol-3-phosphate dehydrogenase [NAD(+)], cytoplasmic (GPD1, P21695); 1-Acyl-sn-glycerol-3-phosphate acyltransferase epsilon (AGPAT5, Q9NUQ2); Phosphatidate cytidylyltransferase 2 (CDS2, O95674); CDP-diacylglycerol--glycerol-3-phosphate 3-phosphatidyltransferase, mitochondrial (PGS1, Q32NB8); Phosphatidylglycerophosphatase and protein-tyrosine phosphatase 1 (PTPMT1, Q8WUK0); Cardiolipin synthase (CRLS1, Q9UJA2); Glycerol-3-phosphate acyltransferase

Genes in the diagram:
GPAM

Metabolites:
CDP-DG(22:5(7Z,10Z,13Z,16Z,19Z)/22:5(4Z,7Z,10Z,13Z,16Z)); Clupanodonoyl-CoA; Coenzyme A; Cytidine monophosphate; Cytidine triphosphate; Dihydroxyacetone phosphate; Glycerol 3-phosphate; Hydrogen Ion; LysoPA(22:5(7Z,10Z,13Z,16Z,19Z)/0:0); NAD; NADH; Osbondoyl-CoA; PA(22:5(7Z,10Z,13Z,16Z,19Z)/22:5(4Z,7Z,10Z,13Z,16Z)); PG(16:0/16:0); PGP(22:5(7Z,10Z,13Z,16Z,19Z)/22:5(4Z,7Z,10Z,13Z,16Z)); Phosphate; Pyrophosphate; Water

Reactions among these elements:
1. Dihydroxyacetone phosphate + NADH => Glycerol 3-phosphate + NAD; catalyst: Glycerol-3-phosphate dehydrogenase [NAD(+)], cytoplasmic (GPD1)
2. Clupanodonoyl-CoA + Glycerol 3-phosphate => Coenzyme A + LysoPA(22:5(7Z,10Z,13Z,16Z,19Z)/0:0); catalyst: Glycerol-3-phosphate acyltransferase (GPAM)
3. LysoPA(22:5(7Z,10Z,13Z,16Z,19Z)/0:0) + Osbondoyl-CoA => PA(22:5(7Z,10Z,13Z,16Z,19Z)/22:5(4Z,7Z,10Z,13Z,16Z)) + Coenzyme A; catalyst: 1-Acyl-sn-glycerol-3-phosphate acyltransferase epsilon (AGPAT5)
4. Cytidine triphosphate + PA(22:5(7Z,10Z,13Z,16Z,19Z)/22:5(4Z,7Z,10Z,13Z,16Z)) => Pyrophosphate + CDP-DG(22:5(7Z,10Z,13Z,16Z,19Z)/22:5(4Z,7Z,10Z,13Z,16Z)); catalyst: Phosphatidate cytidylyltransferase 2 (CDS2)
5. CDP-DG(22:5(7Z,10Z,13Z,16Z,19Z)/22:5(4Z,7Z,10Z,13Z,16Z)) + Glycerol 3-phosphate => PGP(22:5(7Z,10Z,13Z,16Z,19Z)/22:5(4Z,7Z,10Z,13Z,16Z)) + Cytidine monophosphate; catalyst: CDP-diacylglycerol--glycerol-3-phosphate 3-phosphatidyltransferase, mitochondrial (PGS1)

References:
PMID 16678169, PMID 21173190, PMID 22409430, PMID 18238778, PMID 24549054, PMID 7772607, PMID 14702039, PMID 17974005